Folate biosynthesis in Tolumonas auensis DSM 9187
Subsystem of KBase model GCF_000023065.1, a genome-scale metabolic model of Tolumonas auensis DSM 9187. It holds 15 reactions and 14 genes.
The model file names no subsystems; reactions are grouped by the subsystem or pathway that their identifiers have in BiGG, VMH, KEGG or MetaCyc, so a group may be only a fragment of its pathway.

1. 5,6,7,8-tetrahydrobiopterin:NAD+ oxidoreductase, EC 1.5.1.34, 1.6.99.7
   NADH + H+ + Dihydrobiopterin <=> NAD + Tetrahydrobiopterin  (cytosol)
   Genes: TOLA_RS09220
   KEGG R01793

2. 5,6,7,8-tetrahydrobiopterin:NADP+ oxidoreductase, EC 1.5.1.34
   NADPH + H+ + Dihydrobiopterin <=> NADP + Tetrahydrobiopterin  (cytosol)
   Genes: TOLA_RS09220
   KEGG R01794

3. chorismate:L-glutamine aminotransferase, EC 2.6.1.85
   L-Glutamine + Chorismate <=> L-Glutamate + ADC  (cytosol)
   Genes: (TOLA_RS14075 and TOLA_RS05055) or TOLA_RS04840 or TOLA_RS07080
   KEGG R01716

4. 7,8-dihydropteroate:L-glutamate ligase (ADP-forming), EC 6.3.2.12, 6.3.2.17
   ATP + L-Glutamate + Dihydropteroate => ADP + Phosphate + H+ + Dihydrofolate  (cytosol)
   Genes: TOLA_RS07985
   KEGG R02237

5. Tetrahydrofolate:L-glutamate gamma-ligase (ADP-forming), EC 6.3.2.17
   ATP + L-Glutamate + Tetrahydrofolate => ADP + Phosphate + H+ + THF-L-glutamate  (cytosol)
   Genes: TOLA_RS07985
   KEGG R00942

6. 4-amino-4-deoxychorismate pyruvate-lyase, EC 4.1.3.38
   ADC => Pyruvate + H+ + ABEE  (cytosol)
   Genes: TOLA_RS11115
   KEGG R05553

7. 2-amino-4-hydroxy-6-hydroxymethyl-7,8-dihydropteridine-diphosphate:4-aminobenzoate 2-amino-4-hydroxydihydropteridine-6-methenyltransferase, EC 2.5.1.15
   ABEE + 2-Amino-4-hydroxy-6-hydroxymethyl-7-8-dihydropteridinediphosphate => PPi + H+ + Dihydropteroate  (cytosol)
   Genes: TOLA_RS11435
   KEGG R03067

8. 2-amino-4-hydroxy-6-hydroxymethyl-7,8-dihydropteridine:4-aminobenzoate 2-amino-4-hydroxydihydropteridine-6-methenyltransferase, EC 2.5.1.15
   ABEE + 6-hydroxymethyl dihydropterin <=> H2O + Dihydropteroate  (cytosol)
   Genes: TOLA_RS11435
   KEGG R03066

9. GTP 8,9-hydrolase, EC 3.5.4.16
   H2O + GTP => Formamidopyrimidine nucleoside triphosphate  (cytosol)
   Genes: TOLA_RS05735
   KEGG R00428

10. formamidopyrimidine nucleoside triphosphate amidohydrolase, EC 3.5.4.16
   H2O + Formamidopyrimidine nucleoside triphosphate <=> Formate + H+ + 2,5-Diaminopyrimidine nucleoside triphosphate  (cytosol)
   Genes: TOLA_RS05735
   KEGG R05046

11. 2,5-Diaminopyrimidine nucleoside triphosphate mutase, EC 3.5.4.16
   2,5-Diaminopyrimidine nucleoside triphosphate <=> 2,5-Diamino-6-(5'-triphosphoryl-3',4'-trihydroxy-2'-oxopentyl)- amino-4-oxopyrimidine  (cytosol)
   Genes: TOLA_RS05735
   KEGG R05048

12. 2-Amino-4-hydroxy-6-(erythro-1,2,3-trihydroxypropyl) dihydropteridine triphosphate hydrolase, EC 3.5.4.16
   2,5-Diamino-6-(5'-triphosphoryl-3',4'-trihydroxy-2'-oxopentyl)- amino-4-oxopyrimidine => H2O + 7,8-Dihydroneopterin 3'-triphosphate  (cytosol)
   Genes: TOLA_RS05735
   KEGG R04639

13. 2-Amino-4-hydroxy-6-(erythro-1,2,3-trihydroxypropyl) dihydropteridine triphosphate phosphohydrolase (alkaline optimum), EC 3.1.3.1
   3 H2O + 7,8-Dihydroneopterin 3'-triphosphate => 3 Phosphate + 3 H+ + Dihydroneopterin  (cytosol)
   Genes: TOLA_RS15690 and TOLA_RS15695
   KEGG R04620

14. 2-amino-4-hydroxy-6-(D-erythro-1,2,3-trihydroxypropyl)-7,8-dihydropteridine glycolaldehyde-lyase, EC 4.1.2.25
   Dihydroneopterin <=> Glycolaldehyde + 6-hydroxymethyl dihydropterin  (cytosol)
   Genes: TOLA_RS13565
   KEGG R03504

15. ATP:2-amino-4-hydroxy-6-hydroxymethyl-7,8-dihydropteridine 6'-pyrophosphotransferase, EC 2.7.6.3
   ATP + 6-hydroxymethyl dihydropterin <=> AMP + H+ + 2-Amino-4-hydroxy-6-hydroxymethyl-7-8-dihydropteridinediphosphate  (cytosol)
   Genes: TOLA_RS11675 and TOLA_RS13560
   KEGG R03503

Genes: TOLA_RS11435, TOLA_RS13565, TOLA_RS05735, TOLA_RS11675, TOLA_RS13560, TOLA_RS15690, TOLA_RS15695, TOLA_RS09220, TOLA_RS11115, TOLA_RS14075, TOLA_RS05055, TOLA_RS04840, TOLA_RS07080, TOLA_RS07985